A KEGG organism pathway
Organism: Sphingomonas sp. LM7 (Prokaryotes > Bacteria > Alphaproteobacteria > Sphingomonas)
Projected from a reference pathway through KEGG orthologs, so not all of it need apply to this organism.

Reactions:
Cyclohexane-1-carboxylate => trans-4-Hydroxycyclohexanecarboxylate. Cyclohexane-1-carboxylate + 2 Reduced ferredoxin + Oxygen + 2 H+ <=> trans-4-Hydroxycyclohexanecarboxylate + 2 Oxidized ferredoxin + H2O (R13327, EC 1.14.15.40). Catalysed by 3-phenylpropionate/trans-cinnamate dioxygenase ferredoxin reductase component: BXU08_14950; ferredoxin, 2Fe-2S: BXU08_10085.
2-Hydroxy-2,4-pentadienoate => 4-Hydroxy-2-oxopentanoate. 2-Hydroxy-2,4-pentadienoate + H2O <=> 4-Hydroxy-2-oxopentanoate (R02601, EC 4.2.1.80). Catalysed by 2-keto-4-pentenoate hydratase: BXU08_00490.
3-Oxoadipyl-CoA => Succinyl-CoA + Acetyl-CoA. Succinyl-CoA + Acetyl-CoA <=> CoA + 3-Oxoadipyl-CoA (R00829, EC 2.3.1.16). Catalysed by acetyl-CoA acyltransferase: BXU08_08850, BXU08_14595.
2-Carboxy-2,5-dihydro-5-oxofuran-2-acetate <=> 2-Oxo-2,3-dihydrofuran-5-acetate. 2-Carboxy-2,5-dihydro-5-oxofuran-2-acetate <=> 2-Oxo-2,3-dihydrofuran-5-acetate + CO2 (R03470, EC 4.1.1.44). Catalysed by 4-carboxymuconolactone decarboxylase: BXU08_05405.
3-Hydroxypimeloyl-CoA => 3-Oxopimeloyl-CoA. 3-Hydroxypimeloyl-CoA + NAD+ <=> 3-Oxopimeloyl-CoA + NADH + H+ (R05305, EC 1.1.1.35). Catalysed by 3-hydroxyacyl-CoA dehydrogenase: BXU08_04270.
3-Oxopimeloyl-CoA => Glutaryl-CoA. 3-Oxopimeloyl-CoA + CoA <=> Glutaryl-CoA + Acetyl-CoA (R05586, EC 2.3.1.16). Catalysed by acetyl-CoA acyltransferase: BXU08_08850, BXU08_14595.
Glutaryl-CoA => Crotonoyl-CoA. Glutaryl-CoA + Electron-transferring flavoprotein <=> Crotonoyl-CoA + Reduced electron-transferring flavoprotein + CO2 (R02488, EC 1.3.8.6). Catalysed by glutaryl-CoA dehydrogenase: BXU08_14485.
Crotonoyl-CoA => (S)-3-Hydroxybutanoyl-CoA. (S)-3-Hydroxybutanoyl-CoA <=> Crotonoyl-CoA + H2O (R03026, EC 4.2.1.17). Catalysed by enoyl-CoA hydratase: BXU08_18500.
(S)-3-Hydroxybutanoyl-CoA => Acetoacetyl-CoA. (S)-3-Hydroxybutanoyl-CoA + NADP+ <=> Acetoacetyl-CoA + NADPH + H+ (R01976, EC 1.1.1.157). Catalysed by 3-hydroxybutyryl-CoA dehydrogenase: BXU08_15110.
Acetoacetyl-CoA => Acetyl-CoA. 2 Acetyl-CoA <=> CoA + Acetoacetyl-CoA (R00238, EC 2.3.1.16, 2.3.1.9). Catalysed by acetyl-CoA C-acetyltransferase: BXU08_08850, BXU08_14595, BXU08_02560, BXU08_17710.

This pathway is Benzoate degradation - Sphingomonas sp. LM7.
KEGG pathway splm00362
Class: Metabolism > Xenobiotics biodegradation and metabolism
